One subsystem of 867_or_mb1_mdr_rdr_dp_mb2_lib_bz_fix (JorgeAEP/JorgeEspejel_MasterThesis), a genome-scale metabolic model of an organism or community that the file does not name: 5 reactions and 6 genes.
The model file names no subsystems; reactions are grouped by the subsystem or pathway that their identifiers have in BiGG, VMH, KEGG or MetaCyc, so a group may be only a fragment of its pathway.

- L-Malate + Nicotinamide adenine dinucleotide phosphate -> CO2 + Nicotinamide adenine dinucleotide phosphate - reduced + Pyruvate in the cytosol. Malic enzyme (NADP) (EC 1.1.1.40), encoded by NKCLLO_03587.
- H2O + Diphosphate -> H+ + 2 Phosphate in the cytosol. Inorganic diphosphatase (EC 3.6.1.1), encoded by NKCLLO_01177 or NKCLLO_03372 or NKCLLO_03436.
- H2O + Inorganic triphosphate -> H+ + Phosphate + Diphosphate in the cytosol. Inorganic triphosphatase (EC 3.6.1.25), encoded by NKCLLO_01177 or NKCLLO_03372.
- CO2 + H2O + Phosphoenolpyruvate -> H+ + Oxaloacetate + Phosphate in the cytosol. Phosphoenolpyruvate carboxylase (EC 4.1.1.31), encoded by NKCLLO_00364.
- ATP + Oxaloacetate -> ADP + CO2 + Phosphoenolpyruvate in the cytosol. Phosphoenolpyruvate carboxykinase (EC 4.1.1.49), encoded by NKCLLO_03337.

Genes: NKCLLO_03587, NKCLLO_01177, NKCLLO_03372, NKCLLO_03436, NKCLLO_00364, NKCLLO_03337

Subsystem: Anaplerotic Reactions